Glutamate metabolism in an organism or community that the file does not name
Subsystem of lane122s000599_bin.1.p (franciscozorrilla/soil_auxo), a genome-scale metabolic model of an organism or community that the file does not name. It holds 3 reactions and 2 genes.
The model file names no subsystems; reactions are grouped by the subsystem or pathway that their identifiers have in BiGG, VMH, KEGG or MetaCyc, so a group may be only a fragment of its pathway.

1. Glutamine synthetase (GLNS), EC 6.3.1.2
   ATP + L-Glutamate + Ammonium => ADP + L-Glutamine + H+ + Phosphate  (cytosol)
   Genes: NODE_60_length_7510_cov_2_947666_4

2. Glutamate dehydrogenase  NAD (GLUDxi), EC 1.4.1.2, 1.4.1.3, 1.4.1.4
   L-Glutamate + H2O + NAD+ <=> 2-Oxoglutarate + H+ + NADH + Ammonium  (cytosol)
   Genes: NODE_59_length_7601_cov_2_845295_5

3. Glutamate dehydrogenase (NADP) (GLUDy), EC 1.4.1.13, 1.4.1.3, 1.4.1.4
   L-Glutamate + H2O + NADP+ <=> 2-Oxoglutarate + H+ + NADPH + Ammonium  (cytosol)
   Genes: NODE_59_length_7601_cov_2_845295_5

Genes: NODE_60_length_7510_cov_2_947666_4, NODE_59_length_7601_cov_2_845295_5